Cardiolipin Biosynthesis CL(10:0/12:0/12:0/20:0) (SMP0598274)

Organism: Rattus norvegicus
Category: Metabolite Pathway / Metabolic
Propagated by homology from SMP0176440

Description
Cardiolipin (CL) is an important component of the inner mitochondrial membrane where it constitutes about 20% of the total lipid composition. It is essential for the optimal function of numerous enzymes that are involved in mitochondrial energy metabolism (Wikipedia). Cardiolipin biosynthesis occurs mainly in the mitochondria, but there also exists an alternative synthesis route for CDP-diacylglycerol that takes place in the endoplasmic reticulum. This second route may supplement this pathway. All membrane-localized enzymes are coloured dark green in the image. First, dihydroxyacetone phosphate (or glycerone phosphate) from glycolysis is used by the cytosolic enzyme glycerol-3-phosphate dehydrogenase [NAD(+)] to synthesize sn-glycerol 3-phosphate. Second, the mitochondrial outer membrane enzyme glycerol-3-phosphate acyltransferase esterifies an acyl-group to the sn-1 position of sn-glycerol 3-phosphate to form 1-acyl-sn-glycerol 3-phosphate (lysophosphatidic acid or LPA). Third, the enzyme 1-acyl-sn-glycerol-3-phosphate acyltransferase converts LPA into phosphatidic acid (PA or 1,2-diacyl-sn-glycerol 3-phosphate) by esterifying an acyl-group to the sn-2 position of the glycerol backbone. PA is then transferred to the inner mitochondrial membrane to continue cardiolipin synthesis. Fourth, magnesium-dependent phosphatidate cytidylyltransferase catalyzes the conversion of PA into CDP-diacylglycerol. Fifth, CDP-diacylglycerol--glycerol-3-phosphate 3-phosphatidyltransferase synthesizes phosphatidylglycerophosphate (PGP). Sixth, phosphatidylglycerophosphatase and protein-tyrosine phosphatase dephosphorylates PGP to form phosphatidylglycerol (PG). Last, cardiolipin synthase catalyzes the synthesis of cardiolipin by transferring a phosphatidyl group from a second CDP-diacylglycerol to PG. It requires a divalent metal cation cofactor.

References
PMID 15057822, PMID 22673903, PMID 15489334, PMID 15632090